R_intestinalis_L182 (cumbof/muODE): L-cysteine biosynthesis I
Organism: an organism or community that the file does not name
6 reactions and 6 genes.

reaction | equation | compartment | EC | gene rule | PMID
rxn00423_c0: acetyl-CoA:L-serine O-acetyltransferase | Acetyl-CoA + L-Serine → CoA + O-Acetyl-L-serine | cytosol | 2.3.1.30 | LR027880_1_3064 | -
rxn00649_c0: O3-acetyl-L-serine:hydrogen-sulfide 2-amino-2-carboxyethyltransferase | O-Acetyl-L-serine + H2S → Acetate + L-Cysteine | cytosol | 2.5.1.47 | LR027880_1_360 | -
rxn02246_c0: O3-Acetyl-L-serine acetate-lyase (adding hydrogen sulfide) | O-Acetyl-L-serine + H2S2O3 ⇌ H+ + Acetate + S-sulfocysteine | cytosol | 2.5.1.47 | LR027880_1_360 | -
rxn09886_c0: cysteine synthase (Selenide) | O-Acetyl-L-serine + Selenide ⇌ H+ + Acetate + L-Selenocysteine | cytosol | 2.5.1.47 | LR027880_1_360 | -
rxn02571_c0: O3-Acetyl-L-serine acetate-lyase (adding hydrogen sulfide) | O-Acetyl-L-serine + Selenide → H+ + Acetate + Selenocysteine | cytosol | 2.5.1.47 | LR027880_1_360 | -
rxn05733_c0: O3-acetyl-L-serine:thiosulfate 2-amino-2-carboxyethyltransferase (reducing, L-cysteine-forming) | O-Acetyl-L-serine + H2S2O3 + trdrd → H+ + Acetate + L-Cysteine + Sulfite + trdox | cytosol | 2.5.1.49 | LR027880_1_2646 or LR027880_1_299 or LR027880_1_3465 or LR027880_1_359 or LR027880_1_360 | -

Genes: LR027880_1_3064, LR027880_1_360, LR027880_1_2646, LR027880_1_299, LR027880_1_3465, LR027880_1_359